One subsystem of 100884.0 (lanl/friendlyNets), a genome-scale metabolic model of Coprobacillus cateniformis: 18 reactions and 24 genes.
The model file names no subsystems; reactions are grouped by the subsystem or pathway that their identifiers have in BiGG, VMH, KEGG or MetaCyc, so a group may be only a fragment of its pathway.

1. ATP:L-aspartate 4-phosphotransferase, EC 2.7.2.4
   ATP + L-Aspartate <=> 4-Phospho-L-aspartate + ADP  (cytosol)
   Genes: EFW06711.1 or EFW05094.1 or EFW04785.1

2. L-Aspartate-4-semialdehyde:NADP+ oxidoreductase (phosphorylating), EC 1.2.1.11
   NADPH + H+ + 4-Phospho-L-aspartate => NADP + Phosphate + L-Aspartate4-semialdehyde  (cytosol)
   Genes: EFW06710.1

3. L-Homoserine:NAD+ oxidoreductase, EC 1.1.1.3
   L-Homoserine + NAD <=> NADH + H+ + L-Aspartate4-semialdehyde  (cytosol)
   Genes: EFW06712.1

4. L-Homoserine:NADP+ oxidoreductase, EC 1.1.1.3
   NADP + L-Homoserine <=> NADPH + H+ + L-Aspartate4-semialdehyde  (cytosol)
   Genes: EFW06712.1

5. ATP:(R)-glycerate 3-phosphotransferase, EC 2.7.1.31
   Glycerate + ATP => 3-Phosphoglycerate + ADP + H+  (cytosol)
   Genes: EFW03130.1 or EFW03317.1

6. 3-Phospho-D-glycerate:NAD+ 2-oxidoreductase, EC 1.1.1.95
   NAD + 3-Phosphoglycerate <=> 3-Phosphonooxypyruvate + NADH + H+  (cytosol)
   Genes: EFW05244.1 or EFW05095.1 or EFW04904.1

7. 3-Phosphoserine:2-oxoglutarate aminotransferase, EC 2.6.1.52
   2-Oxoglutarate + phosphoserine <=> L-Glutamate + 3-Phosphonooxypyruvate  (cytosol)
   Genes: EFW04905.1

8. ATP:L-homoserine O-phosphotransferase, EC 2.7.1.39
   ATP + L-Homoserine => O-Phospho-L-homoserine + ADP + H+  (cytosol)
   Genes: EFW06515.1

9. O-phospho-L-homoserine phosphate-lyase (adding water;L-threonine-forming), EC 4.2.3.1, 4.2.99.2
   H2O + O-Phospho-L-homoserine => Phosphate + L-Threonine  (cytosol)
   Genes: EFW06514.1

10. L-threonine ammonia-lyase (2-oxobutanoate-forming), EC 4.3.1.19
   L-Threonine => 2-Oxobutyrate + NH3  (cytosol)
   Genes: EFW04575.1 or EFW04576.1

11. L-threonine acetaldehyde-lyase (glycine-forming), EC 4.1.2.5
   L-Threonine <=> Glycine + Acetaldehyde  (cytosol)
   Genes: EFW03390.1 or EFW03389.1

12. 5,10-Methylenetetrahydrofolate:glycine hydroxymethyltransferase, EC 2.1.2.1
   H2O + Glycine + 5-10-Methylenetetrahydrofolate <=> Tetrahydrofolate + L-Serine  (cytosol)
   Genes: EFW04767.1

13. L-serine ammonia-lyase, EC 4.2.1.13, 4.3.1.17, 4.3.1.19
   L-Serine => NH3 + Pyruvate  (cytosol)
   Genes: EFW04575.1 or EFW04576.1 or (EFW03872.1 and EFW03872.1)

14. L-serine hydro-lyase [adding 1-C-(indol-3-yl)glycerol 3-phosphate; L-tryptophan and glyceraldehyde-3-phosphate-forming], EC 4.2.1.20
   L-Serine + Indoleglycerol phosphate => H2O + L-Tryptophan + Glyceraldehyde3-phosphate  (cytosol)
   Genes: EFW04648.1 and EFW04649.1

15. L-Allothreonine acetaldehyde-lyase, EC 4.1.2.48, 4.1.2.49, 4.1.2.5
   L-Allothreonine <=> Glycine + Acetaldehyde  (cytosol)
   Genes: EFW03390.1 or EFW03389.1

16. Succinyl-CoA:glycine C-succinyl-transferase(decarboxylating), EC 2.3.1.37
   Glycine + H+ + Succinyl-CoA => CoA + CO2 + 5-Aminolevulinate  (cytosol)

17. O-phospho-L-serine phosphohydrolase, EC 3.1.3.3
   phosphoserine + H2O => Phosphate + L-Serine  (cytosol)
   Genes: EFW03368.1

18. choline dehydrogenase, EC 1.1.1.1
   NAD + Choline <=> Betaine aldehyde + NADH + H+  (cytosol)
   Genes: EFW05629.1 or EFW03777.1

Subsystem: Glycine, serine and threonine metabolism